AGORA 1.03 Clostridium beijerinckii NCIMB 8052: Pentose phosphate pathway
Organism: Clostridium beijerinckii NCIMB 8052
19 reactions and 48 genes.

1. Deoxyribokinase (DRBK), EC 2.7.1.15
   ATP + 2-deoxy-D-ribose -> 2-deoxy-D-ribose 5-phosphate(2-) + ADP + proton  (cytosol)
   Genes: g.689.peg.3266

2. 2-Deoxy-D-ribose-5-phosphate acetaldehyde-lyase (DRPAr)
   2-deoxy-D-ribose 5-phosphate(2-) <-> acetaldehyde + Glyceraldehyde 3-phosphate  (cytosol)
   Genes: g.689.peg.3442 or g.689.peg.2540 or g.689.peg.5137

3. 2-dehydro-3-deoxy-D-gluconate-6-phosphate (EDA_R)
   2-Dehydro-3-deoxy-D-gluconate 6-phosphate <-> Glyceraldehyde 3-phosphate + pyruvate  (cytosol)
   Genes: 290402.34.peg.1817 or 290402.34.peg.2178 or 290402.34.peg.460

4. Transaldolase (TALA), EC 2.2.1.2
   Glyceraldehyde 3-phosphate + Sedoheptulose 7-phosphate <-> D-Erythrose 4-phosphate + D-Fructose 6-phosphate  (cytosol)
   Genes: 290402.34.peg.2356 or 290402.34.peg.2703 or 290402.34.peg.315 or 290402.34.peg.336 or 290402.34.peg.4373 or 290402.34.peg.4563

5. Sedoheptulose 1,7-bisphosphate D-glyceraldehyde-3-phosphate-lyase (FBA3), EC 4.1.2, 4.1.2.13
   Sedoheptulose 1,7-bisphosphate <-> Dihydroxyacetone phosphate + D-Erythrose 4-phosphate  (cytosol)
   Genes: g.689.peg.1589 or g.689.peg.2142

6. Transketolase (TKT2), EC 2.2.1.1
   D-Erythrose 4-phosphate + D-xylulose 5-phosphate(2-) <-> D-Fructose 6-phosphate + Glyceraldehyde 3-phosphate  (cytosol)
   Genes: 290402.34.peg.224 or 290402.34.peg.225 or 290402.34.peg.2357 or 290402.34.peg.4372 or 290402.34.peg.4562 or 290402.34.peg.4786 or 290402.34.peg.4787 or 290402.34.peg.530 or 290402.34.peg.543 or 290402.34.peg.544

7. Transketolase (TKT1), EC 2.2.1.1
   alpha-D-Ribose 5-phosphate + D-xylulose 5-phosphate(2-) <-> Glyceraldehyde 3-phosphate + Sedoheptulose 7-phosphate  (cytosol)
   Genes: 290402.34.peg.224 or 290402.34.peg.225 or 290402.34.peg.2357 or 290402.34.peg.4372 or 290402.34.peg.4562 or 290402.34.peg.4786 or 290402.34.peg.4787 or 290402.34.peg.530 or 290402.34.peg.543 or 290402.34.peg.544

8. ATPSedoheptulose 7-phosphate 1-phosphotransferase (PFK_3), EC 2.7.1, 2.7.1.11
   ATP + Sedoheptulose 7-phosphate -> ADP + proton + Sedoheptulose 1,7-bisphosphate  (cytosol)
   Genes: g.689.peg.4903 or g.689.peg.304

9. 2-Deoxy-D-Ribose 1-Phosphate 1, 5-Phosphomutase Ec:5.4.2.7 (r0570)
   2-Deoxy-D-ribose 1-phosphate <-> 2-deoxy-D-ribose 5-phosphate(2-)  (cytosol)
   Genes: g.689.peg.2754

10. Phosphogluconate Dehydrogenase (GND), EC 1.1.1.351, 1.1.1.44
   6-Phospho-D-gluconate + Nicotinamide adenine dinucleotide phosphate -> carbon dioxide + Nicotinamide adenine dinucleotide phosphate - reduced + D-ribulose 5-phosphate(2-)  (cytosol)
   Genes: 290402.34.peg.2169

11. Ribulose 5-Phosphate 3-Epimerase (RPE), EC 5.1.3.1
   D-ribulose 5-phosphate(2-) <-> D-xylulose 5-phosphate(2-)  (cytosol)
   Genes: (g.689.peg.4459 or g.689.peg.514 or g.689.peg.1291 or g.689.peg.4205) or (g.689.peg.4030 or g.689.peg.1922)

12. Ribose-5-Phosphate Isomerase (RPI), EC 5.3.1.6
   alpha-D-Ribose 5-phosphate <-> D-ribulose 5-phosphate(2-)  (cytosol)
   Genes: 290402.34.peg.227 or 290402.34.peg.2337 or 290402.34.peg.405 or 290402.34.peg.546 or 290402.34.peg.755

13. phosphogluconate dehydrogenase, NAD-dependent (GND2)
   6-Phospho-D-gluconate + Nicotinamide adenine dinucleotide -> carbon dioxide + Nicotinamide adenine dinucleotide - reduced + D-ribulose 5-phosphate(2-)  (cytosol)
   Genes: g.689.peg.1965

14. Phosphopentomutase (PPM), EC 5.4.2, 5.4.2.2, 5.4.2.7
   alpha-D-Ribose 1-phosphate <-> alpha-D-Ribose 5-phosphate  (cytosol)
   Genes: g.689.peg.2754 or g.689.peg.4036

15. Phosphoribosylpyrophosphate Synthetase (PRPPS), EC 2.7.6.1
   ATP + alpha-D-Ribose 5-phosphate <-> AMP + proton + 5-Phospho-alpha-D-ribose 1-diphosphate  (cytosol)
   Genes: g.689.peg.1018 or g.689.peg.5276 or g.689.peg.1260

16. Ribokinase (RBK), EC 2.7.1.15
   ATP + D-ribose -> ADP + proton + alpha-D-Ribose 5-phosphate  (cytosol)
   Genes: g.689.peg.3266

17. D-Ribulokinase (RBK_D)
   ATP + D-ribulose -> ADP + proton + D-ribulose 5-phosphate(2-)  (cytosol)
   Genes: g.689.peg.4418 or g.689.peg.4279

18. L-ribulokinase (L-ribulose) (RBK_L1), EC 2.7.1.16
   ATP + L-Ribulose -> ADP + proton + L-Ribulose 5-phosphate  (cytosol)
   Genes: g.689.peg.4418

19. Xylulokinase (XYLK), EC 2.7.1.17
   ATP + D-xylulose -> ADP + proton + D-xylulose 5-phosphate(2-)  (cytosol)
   Genes: g.689.peg.1234